AGORA2 Streptococcus pneumoniae GA47360: Pyrimidine synthesis
Organism: Streptococcus pneumoniae GA47360
22 reactions and 17 genes.

- 2 ATP + L-glutamine + H2O + Bicarbonate -> 2 ADP + Carbamoyl phosphate + L-glutamate + 2 H+ + phosphate in the cytosol. Carbamoyl-Phosphate Synthase (Glutamine-Hydrolysing) (EC 6.3.5.5), encoded by 760833.3.1252_1.peg or 760833.3.1253_4.peg.
- L-aspartate + Carbamoyl phosphate -> N-Carbamoyl-L-aspartate + H+ + phosphate in the cytosol. aspartate carbamoyltransferase (EC 2.1.3.2), encoded by 760833.3.1254_5.peg.
- (S)-dihydroorotate + H2O <-> N-Carbamoyl-L-aspartate + H+ in the cytosol. Dihydroorotase (EC 3.5.2.3), encoded by 760833.3.1149_6.peg.
- ATP + L-glutamine + H2O + UTP -> ADP + CTP + L-glutamate + 2 H+ + phosphate in the cytosol. CTP Synthase (Glutamine) (EC 6.3.4.2), encoded by 760833.3.475_19.peg.
- (S)-dihydroorotate + Fumarate -> Orotate + Succinate in the cytosol. Fumarate dependent DHORD (EC 1.3.98.1), encoded by 760833.3.742_9.peg or 760833.3.946_8.peg or 760833.3.947_9.peg.
- Orotate + 5-Phospho-alpha-D-ribose 1-diphosphate -> Orotidine 5-phosphate + Diphosphate in the cytosol. Orotidine-5-phosphate pyrophosphate phosphoribosyltransferase (EC 2.4.2.10), encoded by 760833.3.682_13.peg.
- H+ + Orotidine 5-phosphate -> CO2 + UMP in the cytosol. Orotidine-5-Phosphate Decarboxylase (EC 4.1.1.23), encoded by 760833.3.681_14.peg.
- ATP + Uridine -> ADP + H+ + UMP in the cytosol. Uridine Kinase (ATP:Uridine) (EC 2.7.1.213, 2.7.1.48), encoded by SPAR92_RS09000.
- Cytidine + dCTP -> CMP + dCDP + H+ in the cytosol. cytidine kinase (dCTP:Cytidine) (EC 2.7.1.48), encoded by SPAR92_RS09000.
- Cytidine + dUTP -> CMP + dUDP + H+ in the cytosol. cytidine kinase (dUTP:Cytidine) (EC 2.7.1.48), encoded by SPAR92_RS09000.
- Cytidine + dATP -> CMP + dADP + H+ in the cytosol. cytidine kinase (dATP:Cytidine) (EC 2.7.1.48), encoded by SPAR92_RS09000.
- Cytidine + dGTP -> CMP + dGDP + H+ in the cytosol. cytidine kinase (dGTP:Cytidine) (EC 2.7.1.48), encoded by SPAR92_RS09000.
- Cytidine + dTTP -> CMP + dTDP + H+ in the cytosol. cytidine kinase (dTTP:Cytidine) (EC 2.7.1.48), encoded by SPAR92_RS09000.
- GTP + Uridine -> GDP + H+ + UMP in the cytosol. uridine kinase (GTP:Uridine) (EC 2.7.1.48), encoded by SPAR92_RS09000.
- ITP(3-) + Uridine -> H+ + IDP(3-) + UMP in the cytosol. uridine kinase (ITP:Uridine) (EC 2.7.1.48), encoded by SPAR92_RS09000.
- Uridine + UTP -> H+ + UDP + UMP in the cytosol. uridine kinase (UTP:Uridine) (EC 2.7.1.48), encoded by SPAR92_RS09000.
- dCTP + Uridine -> dCDP + H+ + UMP in the cytosol. uridine kinase (dCTP:Uridine) (EC 2.7.1.48), encoded by SPAR92_RS09000.
- dUTP + Uridine -> dUDP + H+ + UMP in the cytosol. uridine kinase (dUTP:Uridine) (EC 2.7.1.48), encoded by SPAR92_RS09000.
- dATP + Uridine -> dADP + H+ + UMP in the cytosol. uridine kinase (dATP:Uridine) (EC 2.7.1.48), encoded by SPAR92_RS09000.
- dGTP + Uridine -> dGDP + H+ + UMP in the cytosol. uridine kinase (dGTP:Uridine) (EC 2.7.1.48), encoded by SPAR92_RS09000.
- dTTP + Uridine -> dTDP + H+ + UMP in the cytosol. uridine kinase (dTTP:Uridine) (EC 2.7.1.48), encoded by SPAR92_RS09000.
- alpha-D-Ribose 5-phosphate + uracil <-> H2O + Pseudouridine 5-phosphate in the cytosol. yUMP synthetase (EC 4.2.1.70), encoded by (SPAR92_RS10760 and SPAR92_RS09010) or (unknown gene and SPAR92_RS12080 and (SPAR92_RS04675 or SPAR92_RS06490) and unknown gene and SPAR92_RS07710 and unknown gene).